Pentose phosphate pathway in Escherichia coli KTE186
Subsystem of AGORA2 Escherichia coli KTE186, a genome-scale metabolic model of Escherichia coli KTE186, version 2.01. It holds 30 reactions and 45 genes.

1. 5-dehydro-D-gluconate reductase, EC 1.1.1.69
   5-Dehydro-D-gluconate + proton + Nicotinamide adenine dinucleotide phosphate - reduced ⇌ D-gluconate + Nicotinamide adenine dinucleotide phosphate  (cytosol)
   Genes: A13I_RS12495 or WP_000998696.1
   MetaNetX MNXR7181

2. Gluconate dehydratase, EC 4.2.1.39
   D-gluconate → 2-Dehydro-3-deoxy-D-gluconate + Water  (cytosol)
   Genes: WP_001273939.1
   MetaNetX MNXR7637

3. gluconokinase, EC 2.7.1.12
   ATP + D-gluconate → 6-Phospho-D-gluconate + ADP + proton  (cytosol)
   Genes: (A13I_RS17365 or WP_016237574.1 or A13I_RS12490) or (A13I_RS12490 or WP_016237574.1 or A13I_RS17365)
   Rhea 19436; KEGG R01737; MetaNetX MNXR100390

4. 6-phosphogluconate dehydratase, EC 4.2.1.12
   6-Phospho-D-gluconate → 2-Dehydro-3-deoxy-D-gluconate 6-phosphate + Water  (cytosol)
   Genes: 1181732.3.4705_2.peg
   MetaNetX MNXR1874

5. 2-dehydro-3-deoxy-phosphogluconate aldolase, EC 4.1.2.14
   2-Dehydro-3-deoxy-D-gluconate 6-phosphate → Glyceraldehyde 3-phosphate + Pyruvate  (cytosol)

6. 2-Deoxy-D-ribose-5-phosphate acetaldehyde-lyase, EC 4.1.2.4
   2-deoxy-D-ribose 5-phosphate(2-) ⇌ Acetaldehyde + Glyceraldehyde 3-phosphate  (cytosol)
   Genes: A13I_RS12095
   MetaNetX MNXR50871

7. Transaldolase, EC 2.2.1.2
   Glyceraldehyde 3-phosphate + Sedoheptulose 7-phosphate ⇌ D-Erythrose 4-phosphate + D-Fructose 6-phosphate  (cytosol)
   Genes: 1181732.3.2698_41.peg or 1181732.3.392_41.peg
   KEGG R01827; MetaNetX MNXR104715

8. Sedoheptulose 1,7-bisphosphate D-glyceraldehyde-3-phosphate-lyase, EC 4.1.2.13
   Sedoheptulose 1,7-bisphosphate ⇌ Dihydroxyacetone phosphate + D-Erythrose 4-phosphate  (cytosol)
   Genes: A13I_RS20705 or A13I_RS01045 or WP_000440772.1
   MetaNetX MNXR2186

9. Transketolase, EC 2.2.1.1
   D-Erythrose 4-phosphate + D-xylulose 5-phosphate(2-) ⇌ D-Fructose 6-phosphate + Glyceraldehyde 3-phosphate  (cytosol)
   Genes: 1181732.3.1945_42.peg or 1181732.3.393_42.peg or 1181732.3.851_42.peg
   KEGG R01830; MetaNetX MNXR104869

10. D-xylulose-5-phosphate:thiamin diphosphate glycolaldehydetransferase
   proton + Thiamine diphosphate + D-xylulose 5-phosphate(2-) ⇌ alpha,beta-Dihydroxyethyl-ThDP + Glyceraldehyde 3-phosphate  (cytosol)
   Genes: WP_000006816.1

11. Transketolase, EC 2.2.1.1
   alpha-D-Ribose 5-phosphate + D-xylulose 5-phosphate(2-) ⇌ Glyceraldehyde 3-phosphate + Sedoheptulose 7-phosphate  (cytosol)
   Genes: 1181732.3.1945_42.peg or 1181732.3.393_42.peg or 1181732.3.851_42.peg
   MetaNetX MNXR104868

12. ATPSedoheptulose 7-phosphate 1-phosphotransferase, EC 2.7.1.11
   ATP + Sedoheptulose 7-phosphate → ADP + proton + Sedoheptulose 1,7-bisphosphate  (cytosol)
   Genes: A13I_RS15015
   MetaNetX MNXR4174

13. Phosphogluconate Dehydrogenase, EC 1.1.1.351, 1.1.1.44
   6-Phospho-D-gluconate + Nicotinamide adenine dinucleotide phosphate → Carbon dioxide + Nicotinamide adenine dinucleotide phosphate - reduced + D-ribulose 5-phosphate(2-)  (cytosol)
   Genes: 1181732.3.4943_18.peg
   Rhea 10119; KEGG R01528; MetaNetX MNXR100389

14. Ribulose 5-Phosphate 3-Epimerase, EC 5.1.3.1
   D-ribulose 5-phosphate(2-) ⇌ D-xylulose 5-phosphate(2-)  (cytosol)
   Genes: WP_000816280.1 or A13I_RS17650
   KEGG R01529; MetaNetX MNXR104083

15. Ribose-5-Phosphate Isomerase, EC 5.3.1.6
   alpha-D-Ribose 5-phosphate ⇌ D-ribulose 5-phosphate(2-)  (cytosol)
   Genes: 1181732.3.2243_40.peg
   MetaNetX MNXR104084

16. Deoxyribokinase, EC 2.7.1.15
   ATP + 2-deoxy-D-ribose → 2-deoxy-D-ribose 5-phosphate(2-) + ADP + proton  (cytosol)
   Genes: A13I_RS10480 or A13I_RS15840 or WP_016237747.1 or WP_000621626.1 or WP_012601807.1
   Rhea 30874; KEGG R02750; MetaNetX MNXR97781

17. 2-Deoxy-D-Ribose 1-Phosphate 1, 5-Phosphomutase Ec:5.4.2.7
   2-Deoxy-D-ribose 1-phosphate ⇌ 2-deoxy-D-ribose 5-phosphate(2-)  (cytosol)
   Genes: (A13I_RS12085 or WP_000816471.1 or WP_000090651.1) or A13I_RS13540
   MetaNetX MNXR4396

18. glucose 6-phosphate dehydrogenase
   D-Glucose 6-phosphate + Nicotinamide adenine dinucleotide phosphate → 6-phospho-D-glucono-1,5-lactone + proton + Nicotinamide adenine dinucleotide phosphate - reduced  (cytosol)
   Genes: WP_000301727.1 or A13I_RS02465

19. 6-Phosphogluconolactonase, EC 3.1.1.31
   6-phospho-D-glucono-1,5-lactone + Water → 6-Phospho-D-gluconate + proton  (cytosol)
   Genes: 1181732.3.3401_32.peg
   Rhea 12559; KEGG R02035; MetaNetX MNXR102539

20. Glucose dehydrogenase (ubiquinone-8 as acceptor), periplasmatic
   D-glucose [periplasm] + Water [periplasm] + Ubiquinone-8 [cytosol] → D-gluconate [periplasm] + proton [periplasm] + Ubiquinol-8 [cytosol]

21. beta-D-Glucose:quinone 1-oxoreductase (menaquinone)
   beta D-glucose + Menaquinone 8 ⇌ Gluconolactone + Menaquinol 8  (cytosol)
   Genes: 1181732.3.2821_17.peg

22. beta-D-Glucose:quinone 1-oxoreductase (ubiquinone), irreversible
   beta D-glucose + Ubiquinone-8 → Gluconolactone + Ubiquinol-8  (cytosol)
   Genes: 1181732.3.2821_17.peg

23. ATP:Sedoheptulose 1-Phosphotransferase, EC 2.7.1.3
   Sedoheptulose + ATP ⇌ Sedoheptulose 1-phosphate + ADP + proton  (cytosol)
   Genes: A13I_RS14685
   KEGG R03819

24. L-idonate 5-dehydrogenase, EC 1.1.1.264
   5-Dehydro-D-gluconate + proton + Nicotinamide adenine dinucleotide - reduced ⇌ L-Idonate + Nicotinamide adenine dinucleotide  (cytosol)
   MetaNetX MNXR21918

25. Phosphopentomutase, EC 5.4.2.-, 5.4.2.2, 5.4.2.7
   alpha-D-Ribose 1-phosphate ⇌ alpha-D-Ribose 5-phosphate  (cytosol)
   Genes: (WP_000090651.1 or WP_000816471.1 or A13I_RS12085) or (WP_000775760.1 or A13I_RS04800) or A13I_RS13540
   MetaNetX MNXR103115

26. Phosphoribosylpyrophosphate Synthetase, EC 2.7.6.1
   ATP + alpha-D-Ribose 5-phosphate ⇌ AMP + proton + 5-Phospho-alpha-D-ribose 1-diphosphate  (cytosol)
   Genes: A13I_RS05730 or WP_001298109.1
   MetaNetX MNXR103215

27. Ribokinase, EC 2.7.1.15
   ATP + D-ribose → ADP + proton + alpha-D-Ribose 5-phosphate  (cytosol)
   Genes: WP_012601807.1 or A13I_RS10480 or A13I_RS15840 or WP_016237747.1 or WP_000621626.1
   MetaNetX MNXR103431

28. D-Ribulokinase, EC 2.7.1.47
   ATP + D-ribulose → ADP + proton + D-ribulose 5-phosphate(2-)  (cytosol)
   Genes: (WP_000951870.1 or A13I_RS11680) or (A13I_RS01010 or WP_001195619.1)

29. L-ribulokinase (L-ribulose), EC 2.7.1.16
   ATP + L-Ribulose → ADP + proton + L-Ribulose 5-phosphate  (cytosol)
   Genes: WP_000951870.1 or A13I_RS11680
   MetaNetX MNXR5448

30. Xylulokinase, EC 2.7.1.17
   ATP + D-xylulose → ADP + proton + D-xylulose 5-phosphate(2-)  (cytosol)
   Genes: A13I_RS16765
   KEGG R01639; MetaNetX MNXR105255